One subsystem of EMBL GEMs Rhizobium leguminosarum bv trifolii WSM2304, a genome-scale metabolic model of Rhizobium leguminosarum bv trifolii WSM2304: 149 reactions and 157 genes (part 1 of 2).
The model file names no subsystems; reactions are grouped by the subsystem or pathway that their identifiers have in BiGG, VMH, KEGG or MetaCyc, so a group may be only a fragment of its pathway.

- 2-Acyl-sn-glycero-3-phosphoethanolamine (n-C12:0) [periplasm] → 2-Acyl-sn-glycero-3-phosphoethanolamine (n-C12:0) [cytosol]. 2-Acyl-sn-glycero-3-phosphoethanolamine (n-C12:0) transporter via facilitated diffusion (periplasm), no gene assigned.
- 2-Acyl-sn-glycero-3-phosphoethanolamine (n-C14:0) [periplasm] → 2-Acyl-sn-glycero-3-phosphoethanolamine (n-C14:0) [cytosol]. 2-Acyl-sn-glycero-3-phosphoethanolamine (n-C14:0) transporter via facilitated diffusion (periplasm), no gene assigned.
- 2-Acyl-sn-glycero-3-phosphoethanolamine (n-C14:1) [periplasm] → 2-Acyl-sn-glycero-3-phosphoethanolamine (n-C14:1) [cytosol]. 2-Acyl-sn-glycero-3-phosphoethanolamine (n-C14:1) transporter via facilitated diffusion (periplasm), no gene assigned.
- 2-Acyl-sn-glycero-3-phosphoethanolamine (n-C16:1) [periplasm] → 2-Acyl-sn-glycero-3-phosphoethanolamine (n-C16:1) [cytosol]. 2-Acyl-sn-glycero-3-phosphoethanolamine (n-C16:1) transporter via facilitated diffusion (periplasm), no gene assigned.
- 2-Acyl-sn-glycero-3-phosphoethanolamine (n-C18:1) [periplasm] → 2-Acyl-sn-glycero-3-phosphoethanolamine (n-C18:1) [cytosol]. 2-Acyl-sn-glycero-3-phosphoethanolamine (n-C18:1) transporter via facilitated diffusion (periplasm), no gene assigned.
- 2-Acyl-sn-glycero-3-phosphoglycerol (n-C12:0) [periplasm] → 2-Acyl-sn-glycero-3-phosphoglycerol (n-C12:0) [cytosol]. 2-Acyl-sn-glycero-3-phosphoglycerol (n-C12:0) transporter via facilitated diffusion (periplasm), no gene assigned.
- 2-Acyl-sn-glycero-3-phosphoglycerol (n-C14:0) [periplasm] → 2-Acyl-sn-glycero-3-phosphoglycerol (n-C14:0) [cytosol]. 2-Acyl-sn-glycero-3-phosphoglycerol (n-C14:0) transporter via facilitated diffusion (periplasm), no gene assigned.
- 2-Acyl-sn-glycero-3-phosphoglycerol (n-C14:1) [periplasm] → 2-Acyl-sn-glycero-3-phosphoglycerol (n-C14:1) [cytosol]. 2-Acyl-sn-glycero-3-phosphoglycerol (n-C14:1) transporter via facilitated diffusion (periplasm), no gene assigned.
- 2-Acyl-sn-glycero-3-phosphoglycerol (n-C16:0) [periplasm] → 2-Acyl-sn-glycero-3-phosphoglycerol (n-C16:0) [cytosol]. 2-Acyl-sn-glycero-3-phosphoglycerol (n-C16:0) transporter via facilitated diffusion (periplasm), no gene assigned.
- 2-Acyl-sn-glycero-3-phosphoglycerol (n-C16:1) [periplasm] → 2-Acyl-sn-glycero-3-phosphoglycerol (n-C16:1) [cytosol]. 2-Acyl-sn-glycero-3-phosphoglycerol (n-C16:1) transporter via facilitated diffusion (periplasm), no gene assigned.
- 2-Acyl-sn-glycero-3-phosphoglycerol (n-C18:0) [periplasm] → 2-Acyl-sn-glycero-3-phosphoglycerol (n-C18:0) [cytosol]. 2-Acyl-sn-glycero-3-phosphoglycerol (n-C18:0) transporter via facilitated diffusion (periplasm), no gene assigned.
- 2-Acyl-sn-glycero-3-phosphoglycerol (n-C18:1) [periplasm] → 2-Acyl-sn-glycero-3-phosphoglycerol (n-C18:1) [cytosol]. 2-Acyl-sn-glycero-3-phosphoglycerol (n-C18:1) transporter via facilitated diffusion (periplasm), no gene assigned.
- H+ [periplasm] + 2-Dehydro-D-gluconate [periplasm] → H+ [cytosol] + 2-Dehydro-D-gluconate [cytosol]. 2DHGLCNkt tpp, no gene assigned.
- 3,4-Dihydroxy-trans-cinnamate [periplasm] ⇌ 3,4-Dihydroxy-trans-cinnamate [cytosol]. DHCINM transport via diffusion   periplasm, no gene assigned.
- H+ [periplasm] + 4-Hydroxybenzaldehyde [periplasm] → H+ [cytosol] + 4-Hydroxybenzaldehyde [cytosol]. 4-hydroxybenzoaldehyde transport in via proton symport  (periplasm), no gene assigned.
- H+ [periplasm] + 4-Hydroxyphenylacetate [periplasm] → H+ [cytosol] + 4-Hydroxyphenylacetate [cytosol]. 4 hydroxyphenylacetate transport in via proton symport periplasm, encoded by WP_012555358.1 or WP_012558410.1.
- Acetate [periplasm] + H+ [periplasm] ⇌ Acetate [cytosol] + H+ [cytosol]. Acetate reversible transport via proton symport (periplasm), encoded by WP_012558461.1.
- Adenosine [periplasm] + H+ [periplasm] ⇌ Adenosine [cytosol] + H+ [cytosol]. Adenosine transport in via proton symport (periplasm), no gene assigned.
- ATP [cytosol] + H2O [cytosol] + L-Alanine [periplasm] → ADP [cytosol] + L-Alanine [cytosol] + H+ [cytosol] + Phosphate [cytosol]. L-alanine transport via ABC system (periplasm), encoded by (WP_003581862.1 and WP_003590537.1 and WP_012555837.1 and WP_012558544.1 and WP_041671759.1) or (WP_003581862.1 and WP_003590537.1 and WP_012558544.1 and WP_012558738.1 and WP_041671759.1).
- ATP [cytosol] + H2O [cytosol] + D-Alanyl-D-alanine [periplasm] → ADP [cytosol] + D-Alanyl-D-alanine [cytosol] + H+ [cytosol] + Phosphate [cytosol]. D-alanyl-D-alanine (DalaDala) transport via ABC system (periplasm), encoded by (WP_003588411.1 and WP_003588415.1 and WP_003588419.1 and WP_012556648.1 and WP_012556649.1) or (WP_003589620.1 and WP_003589622.1 and WP_012557630.1 and WP_012559333.1 and WP_012559998.1) or (WP_003589622.1 and WP_003591353.1 and WP_012557630.1 and WP_012559333.1 and WP_012559998.1).
- Allantoin [periplasm] + H+ [periplasm] ⇌ Allantoin [cytosol] + H+ [cytosol]. Allantoin transport in via proton symport (periplasm), encoded by WP_012556187.1.
- L-Asparagine [periplasm] + H+ [periplasm] ⇌ L-Asparagine [cytosol] + H+ [cytosol]. L-asparagine reversible transport via proton symport (periplasm), encoded by WP_088930306.1.
- Arsenite [cytosol] + Sodium [periplasm] → Sodium [cytosol] + Arsenite [periplasm]. Arsenite transporter via sodium antiport (periplasm), no gene assigned.
- H+ [periplasm] + Arsenate [periplasm] ⇌ Arsenate [cytosol] + H+ [cytosol]. Arsenate reversible transport via symport (periplasm), encoded by WP_003591400.1.
- ATP [cytosol] + H2O [cytosol] + L-Aspartate [periplasm] → ADP [cytosol] + L-Aspartate [cytosol] + H+ [cytosol] + Phosphate [cytosol]. L-aspartate transport via ABC system (periplasm) (EC 3.6.3.21), encoded by WP_003586709.1 and WP_003586711.1 and WP_012557532.1 and WP_012557533.1.
- L-Aspartate [periplasm] + 2 H+ [periplasm] → L-Aspartate [cytosol] + 2 H+ [cytosol]. Aspartate transport via proton symport (2 H) (periplasm), encoded by WP_012558461.1.
- H+ [periplasm] + Butanol [periplasm] ⇌ H+ [cytosol] + Butanol [cytosol]. Butanol transport via proton symport (periplasm), no gene assigned.
- ATP [cytosol] + H2O [cytosol] + Butanesulfonate [periplasm] → ADP [cytosol] + Butanesulfonate [cytosol] + H+ [cytosol] + Phosphate [cytosol]. Butanesulfonate transport via ABC system (periplasm), encoded by (WP_012555587.1 and WP_012555588.1 and WP_012555589.1) or (WP_012555588.1 and WP_012555589.1 and WP_012555933.1) or (WP_012556326.1 and WP_012556327.1 and WP_012556328.1).
- H+ [periplasm] + Benzyl alcohol [periplasm] → H+ [cytosol] + Benzyl alcohol [cytosol]. Benzyl alcohol transport in via proton symport (periplasm), no gene assigned.
- H+ [periplasm] + Benzoate [periplasm] → H+ [cytosol] + Benzoate [cytosol]. Benzoate transport in via proton symport (periplasm), encoded by WP_012558461.1 or WP_041672205.1.
- ATP [cytosol] + H2O [cytosol] + Cys-Gly [periplasm] → ADP [cytosol] + Cys-Gly [cytosol] + H+ [cytosol] + Phosphate [cytosol]. L-Cysteinylglycine (Cys-Gly) transport via ABC system (periplasm), encoded by WP_003588411.1 and WP_003588415.1 and WP_003588419.1 and WP_012556648.1 and WP_012556649.1.
- ATP [cytosol] + H2O [cytosol] + Choline [periplasm] → ADP [cytosol] + Choline [cytosol] + H+ [cytosol] + Phosphate [cytosol]. Choline transport via ABC system (periplasm), encoded by WP_012556476.1 and WP_012556477.1 and WP_012556478.1 and WP_012556479.1.
- CO2 [periplasm] ⇌ CO2 [cytosol]. CO2 transporter via diffusion (periplasm), spontaneous (no gene).
- Coniferol [periplasm] ⇌ Coniferol [cytosol]. Conyferyl alcohol transport via diffusion   periplasm, no gene assigned.
- ATP [cytosol] + H2O [cytosol] + L-Carnitine [periplasm] → ADP [cytosol] + L-Carnitine [cytosol] + H+ [cytosol] + Phosphate [cytosol]. L-carnitine transport via ABC system (periplasm), encoded by WP_012555857.1 and WP_012559795.1 and WP_012559797.1.
- L-Carnitine [periplasm] + H+ [periplasm] ⇌ L-Carnitine [cytosol] + H+ [cytosol]. L-carnitine outward transport (H+ antiport), encoded by WP_012559365.1.
- ATP [cytosol] + H2O [cytosol] + D-Carnitine [periplasm] → ADP [cytosol] + D-Carnitine [cytosol] + H+ [cytosol] + Phosphate [cytosol]. D-carnitine transport via ABC system (periplasm), encoded by WP_012555857.1 and WP_012559795.1 and WP_012559797.1.
- D-Carnitine [periplasm] + H+ [periplasm] ⇌ D-Carnitine [cytosol] + H+ [cytosol]. D-carnitine outward transport (H+ antiport), encoded by WP_012559365.1.
- ATP [cytosol] + H2O [cytosol] + Chromate [periplasm] → ADP [cytosol] + H+ [cytosol] + Phosphate [cytosol] + Chromate [cytosol]. Chromate transport via ABC system (periplasm), encoded by WP_003594557.1 and WP_012555212.1 and WP_012555213.1 and WP_012555214.1.
- ATP [cytosol] + H2O [cytosol] + Crotonobetaine [periplasm] → ADP [cytosol] + Crotonobetaine [cytosol] + H+ [cytosol] + Phosphate [cytosol]. Crotonobetaine transport via ABC system (periplasm), encoded by WP_012555857.1 and WP_012559795.1 and WP_012559797.1.
- Crotonobetaine [periplasm] + H+ [periplasm] ⇌ Crotonobetaine [cytosol] + H+ [cytosol]. Cronobetaine outward transport (H+ antiport), encoded by WP_012559365.1.
- D-Alanine [periplasm] + H+ [periplasm] → D-Alanine [cytosol] + H+ [cytosol]. D-alanine transport in via proton symport (periplasm), no gene assigned.
- ATP [cytosol] + H2O [cytosol] + Ethanesulfonate [periplasm] → ADP [cytosol] + Ethanesulfonate [cytosol] + H+ [cytosol] + Phosphate [cytosol]. Ethanesulfonate transport via ABC system (periplasm), encoded by (WP_012555587.1 and WP_012555588.1 and WP_012555589.1) or (WP_012555588.1 and WP_012555589.1 and WP_012555933.1) or (WP_012556326.1 and WP_012556327.1 and WP_012556328.1).
- Ethanol [periplasm] ⇌ Ethanol [cytosol]. Ethanol reversible transport via diffusion (periplasm), spontaneous (no gene).
- ATP [cytosol] + CoA [cytosol] + H+ [periplasm] + 3-Methylbutanoic acid [periplasm] → AMP [cytosol] + H+ [cytosol] + Diphosphate [cytosol] + Isovaleryl-CoA [cytosol]. Fatty-acid--CoA ligase (isovalerate transport via vectoral Co-A coupling), no gene assigned.
- Fumarate [periplasm] + 2 H+ [periplasm] → Fumarate [cytosol] + 2 H+ [cytosol]. Fumarate transport via proton symport (2 H) (periplasm), encoded by WP_012558461.1.
- ATP [cytosol] + H2O [cytosol] + Sn-Glycero-3-phosphocholine [periplasm] → ADP [cytosol] + Sn-Glycero-3-phosphocholine [cytosol] + H+ [cytosol] + Phosphate [cytosol]. Sn-glycerol-3-phosphocholine transport via ABC system (periplasm), encoded by (WP_003594745.1 and WP_012485023.1 and WP_012558768.1 and WP_012558769.1) or (WP_012485023.1 and WP_012556561.1 and WP_012558768.1 and WP_012558769.1) or (WP_012485023.1 and WP_012557624.1 and WP_012558768.1 and WP_012558769.1).
- ATP [cytosol] + H2O [cytosol] + Sn-Glycero-3-phosphoethanolamine [periplasm] → ADP [cytosol] + Sn-Glycero-3-phosphoethanolamine [cytosol] + H+ [cytosol] + Phosphate [cytosol]. Sn-glycerol-3-phosphoethanolamine transport via ABC system (periplasm), encoded by (WP_003594745.1 and WP_012485023.1 and WP_012558768.1 and WP_012558769.1) or (WP_012485023.1 and WP_012556561.1 and WP_012558768.1 and WP_012558769.1) or (WP_012485023.1 and WP_012557624.1 and WP_012558768.1 and WP_012558769.1).
- ATP [cytosol] + H2O [cytosol] + Glycerophosphoglycerol [periplasm] → ADP [cytosol] + Glycerophosphoglycerol [cytosol] + H+ [cytosol] + Phosphate [cytosol]. Sn-glycerol-3-phosphoglycerol transport via ABC system (periplasm), encoded by (WP_003594745.1 and WP_012485023.1 and WP_012558768.1 and WP_012558769.1) or (WP_012485023.1 and WP_012556561.1 and WP_012558768.1 and WP_012558769.1) or (WP_012485023.1 and WP_012557624.1 and WP_012558768.1 and WP_012558769.1).
- ATP [cytosol] + H2O [cytosol] + Sn-Glycero-3-phospho-1-inositol [periplasm] → ADP [cytosol] + Sn-Glycero-3-phospho-1-inositol [cytosol] + H+ [cytosol] + Phosphate [cytosol]. Sn-glycerol-3-phosphoethanolamine transport via ABC system (periplasm), encoded by (WP_003594745.1 and WP_012485023.1 and WP_012558768.1 and WP_012558769.1) or (WP_012485023.1 and WP_012556561.1 and WP_012558768.1 and WP_012558769.1) or (WP_012485023.1 and WP_012557624.1 and WP_012558768.1 and WP_012558769.1).
- ATP [cytosol] + H2O [cytosol] + Glycerophosphoserine [periplasm] → ADP [cytosol] + Glycerophosphoserine [cytosol] + H+ [cytosol] + Phosphate [cytosol]. Sn-glycerol-3-phosphoserine transport via ABC system (periplasm), encoded by (WP_003594745.1 and WP_012485023.1 and WP_012558768.1 and WP_012558769.1) or (WP_012485023.1 and WP_012556561.1 and WP_012558768.1 and WP_012558769.1) or (WP_012485023.1 and WP_012557624.1 and WP_012558768.1 and WP_012558769.1).
- ATP [cytosol] + H2O [cytosol] + D-Galactose [periplasm] → ADP [cytosol] + D-Galactose [cytosol] + H+ [cytosol] + Phosphate [cytosol]. D-galactose transport via ABC system (periplasm) (EC 3.6.3.17), encoded by (WP_003583093.1 and WP_012555903.1 and WP_012559336.1) or (WP_003586511.1 and WP_012556462.1 and WP_012557649.1 and WP_012557650.1) or (WP_003586511.1 and WP_012557648.1 and WP_012557649.1 and WP_012557650.1).
- D-Galacturonate [periplasm] + H+ [periplasm] ⇌ D-Galacturonate [cytosol] + H+ [cytosol]. D-galacturonate transport via proton symport, reversible (periplasm), encoded by WP_003595744.1.
- ATP [cytosol] + H2O [cytosol] + D-Glucose [periplasm] → ADP [cytosol] + D-Glucose [cytosol] + H+ [cytosol] + Phosphate [cytosol]. D-glucose transport via ABC system (periplasm) (EC 3.6.3.17), encoded by (WP_003583093.1 and WP_012555903.1 and WP_012559336.1) or (WP_012558775.1 and WP_012559060.1 and WP_012559061.1 and WP_012559062.1).
- D-Glucuronate [periplasm] + H+ [periplasm] ⇌ D-Glucuronate [cytosol] + H+ [cytosol]. D-glucuronate transport via proton symport, reversible (periplasm), encoded by WP_003595744.1.
- ATP [cytosol] + H2O [cytosol] + L-Glutamine [periplasm] → ADP [cytosol] + L-Glutamine [cytosol] + H+ [cytosol] + Phosphate [cytosol]. L-glutamine transport via ABC system (periplasm) (EC 3.6.3.21), encoded by (WP_012556087.1 and WP_012556272.1) or (WP_003591525.1 and WP_012556087.1 and WP_012559268.1) or (WP_012555665.1 and WP_012556087.1 and WP_012559034.1) or (WP_012556087.1 and WP_012559034.1 and WP_012559268.1).
- ATP [cytosol] + H2O [cytosol] + L-Glutamate [periplasm] → ADP [cytosol] + L-Glutamate [cytosol] + H+ [cytosol] + Phosphate [cytosol]. L-glutamate transport via ABC system (periplasm) (EC 3.6.3.21), encoded by WP_003586709.1 and WP_003586711.1 and WP_012557532.1 and WP_012557533.1.
- ATP [cytosol] + H2O [cytosol] + Glycine betaine [periplasm] → ADP [cytosol] + Glycine betaine [cytosol] + H+ [cytosol] + Phosphate [cytosol]. Glycine betaine transport via ABC system (periplasm), encoded by (WP_012556476.1 and WP_012556477.1) or (WP_003592986.1 and WP_003592987.1 and WP_012558540.1) or (WP_012556476.1 and WP_012556477.1 and WP_012556478.1 and WP_012556479.1).
- Glycine betaine [periplasm] + H+ [periplasm] → Glycine betaine [cytosol] + H+ [cytosol]. Glycine betaine transport via proton symport (periplasm), encoded by WP_012559365.1.
- ATP [cytosol] + H2O [cytosol] + Glycerol 2-phosphate [periplasm] → ADP [cytosol] + Glycerol 2-phosphate [cytosol] + H+ [cytosol] + Phosphate [cytosol]. Sn-Glycerol 2-phosphate transport via ABC system (periplasm), encoded by (WP_003594745.1 and WP_012485023.1 and WP_012558768.1 and WP_012558769.1) or (WP_012485023.1 and WP_012556561.1 and WP_012558768.1 and WP_012558769.1) or (WP_012485023.1 and WP_012557624.1 and WP_012558768.1 and WP_012558769.1).
- ATP [cytosol] + H2O [cytosol] + Glycerol 3-phosphate [periplasm] → ADP [cytosol] + Glycerol 3-phosphate [cytosol] + H+ [cytosol] + Phosphate [cytosol]. Sn-Glycerol 3-phosphate transport via ABC system (periplasm) (EC 3.6.3.20), encoded by (WP_003594745.1 and WP_012485023.1 and WP_012558768.1 and WP_012558769.1) or (WP_012485023.1 and WP_012556561.1 and WP_012558768.1 and WP_012558769.1) or (WP_012485023.1 and WP_012557624.1 and WP_012558768.1 and WP_012558769.1).
- Glycerol [cytosol] ⇌ Glycerol [periplasm]. Glycerol transport via channel (periplasm), spontaneous (no gene).
- ATP [cytosol] + H2O [cytosol] + Reduced glutathione [periplasm] → ADP [cytosol] + Reduced glutathione [cytosol] + H+ [cytosol] + Phosphate [cytosol]. Reduced glutathione via ABC system (periplasm), encoded by (WP_012555132.1 and WP_012555135.1 and WP_012555770.1 and WP_012559586.1) or (WP_012555132.1 and WP_012555769.1 and WP_012559586.1 and WP_088930307.1) or (WP_012555132.1 and WP_012555770.1 and WP_012556227.1 and WP_012559586.1) or (WP_012555132.1 and WP_012555771.1 and WP_012556227.1 and WP_088930307.1).
- H2O [periplasm] ⇌ H2O [cytosol]. H2O transport via diffusion (periplasm), encoded by WP_012557990.1 or WP_012558367.1 (can also be spontaneous).
- H+ [periplasm] + Hexanoate (n-C6:0) [periplasm] ⇌ H+ [cytosol] + Hexanoate (n-C6:0) [cytosol]. Hexanoate transport via proton symport, reversible (periplasm), no gene assigned.
- ATP [cytosol] + H2O [cytosol] + L-Histidine [periplasm] → ADP [cytosol] + H+ [cytosol] + L-Histidine [cytosol] + Phosphate [cytosol]. L-histidine transport via ABC system (periplasm) (EC 3.6.3.21), encoded by (WP_012556087.1 and WP_012556272.1) or (WP_003586709.1 and WP_003586711.1 and WP_012557532.1 and WP_012557533.1).
- ATP [cytosol] + H2O [cytosol] + Potassium [periplasm] → ADP [cytosol] + Potassium [cytosol] + Phosphate [cytosol] + H+ [periplasm]. H+/K+ gastric/non-gastric P-ATPase and ABC ATPase (periplasm) (EC 3.6.3.12), encoded by WP_012555206.1 and WP_012555208.1 and WP_012555209.1.
- ATP [cytosol] + H2O [cytosol] + L-Isoleucine [periplasm] → ADP [cytosol] + H+ [cytosol] + L-Isoleucine [cytosol] + Phosphate [cytosol]. L-isoleucine transport via ABC system (periplasm), encoded by (WP_003586709.1 and WP_003586711.1 and WP_012557532.1 and WP_012557533.1) or (WP_003581862.1 and WP_003590537.1 and WP_012555837.1 and WP_012558544.1 and WP_041671759.1) or (WP_003581862.1 and WP_003590537.1 and WP_012558544.1 and WP_012558738.1 and WP_041671759.1) or (WP_003592348.1 and WP_012555529.1 and WP_012555839.1 and WP_012558827.1 and WP_012559756.1).
- ATP [cytosol] + H2O [cytosol] + Isethionic acid [periplasm] → ADP [cytosol] + H+ [cytosol] + Isethionic acid [cytosol] + Phosphate [cytosol]. Isethionate transport via ABC system (periplasm), encoded by (WP_012555587.1 and WP_012555588.1 and WP_012555589.1) or (WP_012555588.1 and WP_012555589.1 and WP_012555933.1) or (WP_012556326.1 and WP_012556327.1 and WP_012556328.1).
- ATP [cytosol] + H2O [cytosol] + KDO(2)-lipid IV(A) [cytosol] → ADP [cytosol] + H+ [cytosol] + Phosphate [cytosol] + KDO(2)-lipid IV(A) [periplasm]. KDO(2)-lipid IV A transport via ABC system (periplasm), encoded by WP_012559530.1.
- Lactose [cytosol] + H+ [periplasm] → H+ [cytosol] + Lactose [periplasm]. Lactose transport via proton aniport (periplasm), encoded by WP_012555061.1 or WP_012558466.1.
- ATP [cytosol] + H2O [cytosol] + L-Leucine [periplasm] → ADP [cytosol] + H+ [cytosol] + L-Leucine [cytosol] + Phosphate [cytosol]. L-leucine transport via ABC system (periplasm), encoded by (WP_003581862.1 and WP_003590537.1 and WP_012558738.1 and WP_041671759.1) or (WP_003586709.1 and WP_003586711.1 and WP_012557532.1 and WP_012557533.1) or (WP_003581862.1 and WP_003590537.1 and WP_012555837.1 and WP_012558544.1 and WP_041671759.1) or (WP_003581862.1 and WP_003590537.1 and WP_012558544.1 and WP_012558738.1 and WP_041671759.1) or (WP_003592348.1 and WP_012555529.1 and WP_012555839.1 and WP_012558827.1 and WP_012559756.1).
- 2 H+ [periplasm] + D-Malate [periplasm] → 2 H+ [cytosol] + D-Malate [cytosol]. D-Malate transport via proton symport (2 H) (periplasm), encoded by WP_012558461.1.
- 2 H+ [periplasm] + L-Malate [periplasm] → 2 H+ [cytosol] + L-Malate [cytosol]. Malate transport via proton symport (2 H) (periplasm), encoded by WP_012558461.1.
- Melibiose [cytosol] + H+ [periplasm] → H+ [cytosol] + Melibiose [periplasm]. Melibiose transport in via antiport (periplasm), encoded by WP_012558466.1.
- Methanol [periplasm] ⇌ Methanol [cytosol]. Methanol reversible transport via diffusion (periplasm), spontaneous (no gene).
- ATP [cytosol] + H2O [cytosol] + L-Methionine [periplasm] → ADP [cytosol] + H+ [cytosol] + L-Methionine [cytosol] + Phosphate [cytosol]. L-methionine transport via ABC system (periplasm), encoded by (WP_012560114.1 and WP_012560115.1) or (WP_012560113.1 and WP_012560114.1 and WP_012560115.1) or (WP_003586709.1 and WP_003586711.1 and WP_012557532.1 and WP_012557533.1).

Subsystem: Transport, Inner Membrane